Terpenoid backbone biosynthesis - Stutzerimonas stutzeri 28a24
KEGG pathway pstt00900
Organism: Stutzerimonas stutzeri 28a24 (Prokaryotes > Bacteria > other Gammaproteobacteria > Stutzerimonas)
Projected from a reference pathway through KEGG orthologs, so not all of it need apply to this organism.
Only part of this genome's gene assignments is listed here.
Class: Metabolism > Metabolism of terpenoids and polyketides

[C5 isoprenoid biosynthesis, non-mevalonate pathway (module M00096, partly present)]
1. D-Glyceraldehyde 3-phosphate + Pyruvate <=> 1-Deoxy-D-xylulose 5-phosphate. Pyruvate + D-Glyceraldehyde 3-phosphate <=> 1-Deoxy-D-xylulose 5-phosphate + CO2 (R05636, EC 2.2.1.7). Catalysed by 1-deoxy-D-xylulose-5-phosphate synthase: CH92_18265.
2. 1-Deoxy-D-xylulose 5-phosphate => 2-C-Methyl-D-erythritol 4-phosphate. 2-C-Methyl-D-erythritol 4-phosphate + NADP+ <=> 1-Deoxy-D-xylulose 5-phosphate + NADPH + H+ (R05688, EC 1.1.1.267). Catalysed by 1-deoxy-D-xylulose-5-phosphate reductoisomerase: CH92_06380.
3. 2-C-Methyl-D-erythritol 4-phosphate => 4-(Cytidine 5'-diphospho)-2-C-methyl-D-erythritol. 2-C-Methyl-D-erythritol 4-phosphate + CTP <=> 4-(Cytidine 5'-diphospho)-2-C-methyl-D-erythritol + Diphosphate (R05633, EC 2.7.7.60). Catalysed by 2-C-methyl-D-erythritol 4-phosphate cytidylyltransferase: ispD (CH92_06460).
4. 4-(Cytidine 5'-diphospho)-2-C-methyl-D-erythritol => 2-Phospho-4-(cytidine 5'-diphospho)-2-C-methyl-D-erythritol. 4-(Cytidine 5'-diphospho)-2-C-methyl-D-erythritol + ATP <=> 2-Phospho-4-(cytidine 5'-diphospho)-2-C-methyl-D-erythritol + ADP (R05634, EC 2.7.1.148). Catalysed by 4-diphosphocytidyl-2-C-methyl-D-erythritol kinase: CH92_16455.
5. 2-Phospho-4-(cytidine 5'-diphospho)-2-C-methyl-D-erythritol => 2-C-Methyl-D-erythritol 2,4-cyclodiphosphate. 2-Phospho-4-(cytidine 5'-diphospho)-2-C-methyl-D-erythritol <=> 2-C-Methyl-D-erythritol 2,4-cyclodiphosphate + CMP (R05637, EC 4.6.1.12). Catalysed by 2-C-methyl-D-erythritol 2,4-cyclodiphosphate synthase: ispF (CH92_06500).
6. 2-C-Methyl-D-erythritol 2,4-cyclodiphosphate => 1-Hydroxy-2-methyl-2-butenyl 4-diphosphate. 2-C-Methyl-D-erythritol 2,4-cyclodiphosphate + 2 Reduced ferredoxin <=> 1-Hydroxy-2-methyl-2-butenyl 4-diphosphate + H2O + 2 Oxidized ferredoxin (R08689, EC 1.17.7.1). Catalysed by (E)-4-hydroxy-3-methylbut-2-enyl-diphosphate synthase: CH92_15390. Alternatively: 1-Hydroxy-2-methyl-2-butenyl 4-diphosphate + H2O + Oxidized flavodoxin <=> 2-C-Methyl-D-erythritol 2,4-cyclodiphosphate + Reduced flavodoxin (R10859, EC 1.17.7.3). Catalysed by (E)-4-hydroxy-3-methylbut-2-enyl-diphosphate synthase: CH92_15390.
7. 1-Hydroxy-2-methyl-2-butenyl 4-diphosphate => Isopentenyl diphosphate. 1-Hydroxy-2-methyl-2-butenyl 4-diphosphate + 2 Reduced ferredoxin + 2 H+ <=> Isopentenyl diphosphate + 2 Oxidized ferredoxin + H2O (R05884, EC 1.17.7.4). Catalysed by 4-hydroxy-3-methylbut-2-en-1-yl diphosphate reductase: ispH (CH92_03950).
8. Isopentenyl diphosphate <=> Dimethylallyl diphosphate. Reaction R01123.

[C10-C20 isoprenoid biosynthesis, bacteria (module M00364, partly present)]
1. Dimethylallyl diphosphate + Isopentenyl diphosphate => Geranyl diphosphate. Dimethylallyl diphosphate + Isopentenyl diphosphate <=> Diphosphate + Geranyl diphosphate (R01658, EC 2.5.1.1). Catalysed by geranylgeranyl diphosphate synthase, type II: CH92_18260, CH92_19230.
2. Geranyl diphosphate + Isopentenyl diphosphate => trans,trans-Farnesyl diphosphate. Geranyl diphosphate + Isopentenyl diphosphate <=> Diphosphate + trans,trans-Farnesyl diphosphate (R02003, EC 2.5.1.10). Catalysed by geranylgeranyl diphosphate synthase, type II: CH92_18260, CH92_19230.
3. trans,trans-Farnesyl diphosphate + Isopentenyl diphosphate => Geranylgeranyl diphosphate. trans,trans-Farnesyl diphosphate + Isopentenyl diphosphate <=> Diphosphate + Geranylgeranyl diphosphate (R02061, EC 2.5.1.29). Catalysed by geranylgeranyl diphosphate synthase, type II: CH92_18260, CH92_19230.

[Further reactions]
  Acetyl-CoA <=> Acetoacetyl-CoA. 2 Acetyl-CoA <=> CoA + Acetoacetyl-CoA (R00238, EC 2.3.1.9). Catalysed by acetyl-CoA C-acetyltransferase: CH92_09790, CH92_10300, CH92_10730.
  (S)-3-Hydroxy-3-methylglutaryl-CoA <=> (R)-Mevalonate. (R)-Mevalonate + CoA + 2 NAD+ <=> (S)-3-Hydroxy-3-methylglutaryl-CoA + 2 NADH + 2 H+ (R02081, EC 1.1.1.88). Catalysed by hydroxymethylglutaryl-CoA reductase: CH92_10110.
  1-Hydroxy-2-methyl-2-butenyl 4-diphosphate => Dimethylallyl diphosphate. Dimethylallyl diphosphate + 2 Oxidized ferredoxin + H2O <=> 1-Hydroxy-2-methyl-2-butenyl 4-diphosphate + 2 Reduced ferredoxin + 2 H+ (R08210, EC 1.17.7.4). Catalysed by 4-hydroxy-3-methylbut-2-en-1-yl diphosphate reductase: ispH.
  trans,trans-Farnesyl diphosphate => di-trans,poly-cis-Undecaprenyl diphosphate. trans,trans-Farnesyl diphosphate + 8 Isopentenyl diphosphate <=> di-trans,poly-cis-Undecaprenyl diphosphate + 8 Diphosphate (R06447, EC 2.5.1.31). Catalysed by undecaprenyl diphosphate synthase: CH92_06370.
  trans,trans-Farnesyl diphosphate => all-trans-Octaprenyl diphosphate. trans,trans-Farnesyl diphosphate + 5 Isopentenyl diphosphate <=> all-trans-Octaprenyl diphosphate + 5 Diphosphate (R09248, EC 2.5.1.90). Catalysed by octaprenyl-diphosphate synthase: CH92_03890.
